AGORA2 Enterococcus faecalis ERV81: Terpenoid backbone biosynthesis
Organism: Enterococcus faecalis ERV81
11 reactions and 13 genes.

1. geranylgeranyltranstransferase (GGTT), EC 2.5.1.81
   2-trans,6-trans,10-trans-geranylgeranyl diphosphate(3-) + Isopentenyl diphosphate → all-trans-Pentaprenyl diphosphate + Diphosphate  (cytosol)
   Genes: (HMPREF1341_RS05170 or HMPREF1341_RS11335) or HMPREF1341_RS11330
   MetaNetX MNXR71442

2. trans-pentaprenyltranstransferase (PPTT), EC 2.5.1.90
   Isopentenyl diphosphate + all-trans-Pentaprenyl diphosphate → all-trans-Hexaprenyl diphosphate + Diphosphate  (cytosol)
   Genes: (HMPREF1341_RS05170 or HMPREF1341_RS11335) or HMPREF1341_RS11330
   MetaNetX MNXR74519

3. trans-hexaprenyltranstransferase (HEXTT), EC 2.5.1.30
   all-trans-Hexaprenyl diphosphate + Isopentenyl diphosphate → all-trans-Heptaprenyl diphosphate + Diphosphate  (cytosol)
   Genes: (HMPREF1341_RS11335 or HMPREF1341_RS05170) and HMPREF1341_RS11330
   MetaNetX MNXR69238

4. all-trans-Heptaprenyltransferase (HETT), EC 2.5.1.90
   all-trans-Heptaprenyl diphosphate + Isopentenyl diphosphate → all-trans-Octaprenyl diphosphate + Diphosphate  (cytosol)
   MetaNetX MNXR74518

5. dimethylallyl-diphosphate:leachianone-G 2-dimethylallyltransferase (LCNGDMAT)
   Dimethylallyl diphosphate + Leachianone G ⇌ Diphosphate + Sophoraflavanone G  (cytosol)
   Genes: HMPREF1341_RS05390

6. 2-C-methyl-D-erythritol 4-phosphate cytidylyltransferase (MEPCT), EC 2.7.7.60
   2-C-methyl-D-erythritol 4-phosphate + CTP + H+ → 4-(cytidine 5-diphospho)-2-C-methyl-D-erythritol + Diphosphate  (cytosol)
   Genes: WP_002380521.1 or HMPREF1341_RS05440 or WP_002379609.1
   MetaNetX MNXR69431

7. 4-(cytidine 5-diphospho)-2-C-methyl-D-erythritol kinase (CDPMEK), EC 2.7.1.148
   4-(cytidine 5-diphospho)-2-C-methyl-D-erythritol + ATP → 2-phospho-4-(cytidine 5-diphospho)-2-C-methyl-D-erythritol + ADP + H+  (cytosol)
   Genes: HMPREF1341_RS12125
   MetaNetX MNXR1102

8. 2-C-methyl-D-erythritol 2,4-cyclodiphosphate synthase (MECDPS), EC 4.6.1.12
   2-phospho-4-(cytidine 5-diphospho)-2-C-methyl-D-erythritol → 2-C-methyl-D-erythritol 2,4-cyclodiphosphate + CMP  (cytosol)
   Genes: HMPREF1341_RS12170 or WP_002367570.1
   MetaNetX MNXR3474

9. dimethylallyl-diphosphate:naringenin 8-dimethylallyltransferase (NGNDMAT)
   Dimethylallyl diphosphate + Naringenin ⇌ Flavaprenin + Diphosphate  (cytosol)
   Genes: WP_002383158.1 or HMPREF1341_RS11305

10. S-prenyl-L-cysteine:oxygen oxidoreductase (PCYSOR)
   H2O + O2 + Prenyl-L-cysteine → L-cysteine + Hydrogen peroxide + Prenal  (cytosol)
   Genes: WP_002357448.1

11. prenyl transferase (PREN), EC 2.5.1.30
   Farnesyl diphosphate + 4 Isopentenyl diphosphate → all-trans-Heptaprenyl diphosphate + 4 Diphosphate  (cytosol)